Pathway: Nitrogen cycle - Rhizobium acidisoli
KEGG pathway rad01310
Organism: Rhizobium acidisoli (Prokaryotes > Bacteria > Alphaproteobacteria > Rhizobium)
The steps and any description are KEGG's general ones. This genome's genes are matched to them by orthology.
Class: Pathway map

Assimilatory nitrate reduction, nitrate => ammonia (module M00531, complete in this genome)
Step 1: Nitrate => Nitrite. Nitrite + Acceptor + H2O <=> Nitrate + Reduced acceptor (R00798, EC 1.7.99.-). Catalysed by assimilatory nitrate reductase catalytic subunit: CO657_07365; nitrate reductase (cytochrome): napA (CO657_15065); nitrate reductase (cytochrome), electron transfer subunit: CO657_15060.
Step 2: Nitrite => Ammonia. Ammonia + 3 NAD+ + 2 H2O <=> Nitrite + 3 NADH + 3 H+ (R00787, EC 1.7.1.4). Catalysed by nitrite reductase [NAD(P)H] small subunit: nirD (CO657_07370); nitrite reductase [NAD(P)H] large subunit: CO657_07375. Alternatively: Ammonia + 3 NADP+ + 2 H2O <=> Nitrite + 3 NADPH + 3 H+ (R00789, EC 1.7.1.4). Catalysed by nitrite reductase [NAD(P)H] small subunit: nirD; nitrite reductase [NAD(P)H] large subunit: CO657_07375.

Further reactions
  Nitrogen => Ammonia. 16 ATP + Nitrogen + 8 Reduced ferredoxin + 8 H+ + 16 H2O <=> 16 Orthophosphate + 16 ADP + 8 Oxidized ferredoxin + 2 Ammonia + Hydrogen (R05185, EC 1.18.6.1). Catalysed by nitrogenase molybdenum-iron protein alpha chain: nifD (CO657_22460), nifD (CO657_25020), nifD (CO657_25585); nitrogenase iron protein NifH: nifH (CO657_22465), nifH (CO657_25025), nifH (CO657_25325), nifH (CO657_25590); nitrogenase molybdenum-iron protein beta chain: nifK (CO657_22455), nifK (CO657_25015), nifK (CO657_25580).
  Nitrate => Nitrite. 2 Ferrocytochrome + Nitrate <=> 2 Ferricytochrome + Nitrite + H2O (R03071, EC 1.9.6.1). Catalysed by nitrate reductase (cytochrome): napA.

Modules complete in this genome
  Assimilatory nitrate reduction, nitrate => ammonia (M00531)
  Nitrogen fixation, nitrogen => ammonia (M00175)
